Glyoxylate and dicarboxylate metabolism in Saccharomyces cerevisiae S288C
Subsystem of The Consensus Genome-Scale Metabolic Model of Yeast (hongzhonglu/digital_cell_course), a genome-scale metabolic model of Saccharomyces cerevisiae S288C. It holds 6 reactions and 2 genes.

reaction | equation | compartment | EC | gene rule | PMID
r_0255: catalase | 2 hydrogen peroxide → 2 H2O + oxygen | cytoplasm | 1.11.1.6 | CTT1 [YGR088W] | 3536508
r_0445: formate dehydrogenase | formate + NAD → carbon dioxide + NADH | cytoplasm | 1.2.1.2 | FDH1 [YOR388C] | -
r_4350: 2-phosphoglycolate phosphohydrolase | H2O + 2-phosphoglycolate → phosphate + glycolate | cytoplasm | 3.1.3.18 | - | -
r_4410: 3-oxalomalate glyoxylate-lyase (oxaloacetate-forming) | 3-oxalomalate(3-) ⇌ glyoxylate + oxaloacetate | cytoplasm | 4.1.3.13 | - | -
r_4571: seed:rxn00681 | coenzyme A + H+ + 2-hydroxyglutarate ⇌ glyoxylate + H2O + propionyl-CoA | cytoplasm | - | - | -
r_4582: malate/beta-methylmalate synthase | glyoxylate + H2O + propionyl-CoA → coenzyme A + H+ + (2R,3S)-3-methylmalate | cytoplasm | 2.3.3.- | - | -

Genes: CTT1, FDH1